Lipids in an organism or community that the file does not name
Subsystem of iNpar (maureencarey/paradigm), a genome-scale metabolic model of an organism or community that the file does not name. It holds 10 reactions.
The model file names no subsystems; reactions are grouped by the subsystem or pathway that their identifiers have in BiGG, VMH, KEGG or MetaCyc, so a group may be only a fragment of its pathway.

- ATP + CoA + Fatty acid (Iso-C14:0) → AMP + Iso C140 CoA + Diphosphate in the cytoplasm. Fatty acid  CoA ligase  Iso C140, no gene assigned.
- ATP + CoA + Fatty acid (Anteiso-C15:0) → AMP + Anteiso C150 CoA + Diphosphate in the cytoplasm. Fatty acid  CoA ligase  anteiso C150, no gene assigned.
- ATP + CoA + Fatty acid (iso-C16:0) → AMP + Iso C160 CoA + Diphosphate in the cytoplasm. Fatty acid  CoA ligase  Iso C160, no gene assigned.
- ATP + CoA + Fatty acid (Iso-C17:0) → AMP + Iso C170 CoA + Diphosphate in the cytoplasm. Fatty acid  CoA ligase  Iso C170, no gene assigned.
- ATP + CoA + Fatty acid (Anteiso-C17:0) → AMP + Anteiso C170 CoA + Diphosphate in the cytoplasm. Fatty acid  CoA ligase  anteiso C170, no gene assigned.
- 0.01 1 2 diacyl sn glycerol 3 phosphate + CTP + H+ → 0.01 CDPdiacylglycerol B subtilis + Diphosphate in the cytoplasm. Phosphatidate cytidylyltransferase, no gene assigned.
- ATP + CoA + Fatty acid (Anteiso-C17:1) → AMP + Anteiso C171 CoA + Diphosphate in the cytoplasm. Fatty acid  CoA ligase  anteiso C171, no gene assigned.
- ATP + CoA + Fatty acid (Iso-C16:1) → AMP + Iso C161 CoA + Diphosphate in the cytoplasm. Fatty acid  CoA ligase  Iso C161, no gene assigned.
- ATP + CoA + Fatty acid (Iso-C15:0) → AMP + Iso C150 CoA + Diphosphate in the cytoplasm. Fatty acid  CoA ligase  Iso C150, no gene assigned.
- ATP + CoA + Fatty acid (Iso-C17:1) → AMP + Iso C171 CoA + Diphosphate in the cytoplasm. Fatty acid  CoA ligase  Iso C171, no gene assigned.